One subsystem of AGORA 1.03 Eubacterium ventriosum ATCC 27560, a genome-scale metabolic model of Eubacterium ventriosum ATCC 27560: 3 reactions and 4 genes.

1. GTP diphosphokinase, EC 2.7.6.5
   ATP + GTP => AMP + Guanosine 3-diphosphate 5-triphosphate + proton  (cytosol)
   Genes: 411463.4.peg.1827 or 411463.4.peg.390 or 411463.4.peg.727

2. Riboflavin Kinase, EC 2.7.1.26
   ATP + Riboflavin => ADP + FMN + proton  (cytosol)
   Genes: 411463.4.peg.916

3. FMN Adenylyltransferase, EC 2.7.7.2
   ATP + FMN + proton => Flavin adenine dinucleotide oxidized + Diphosphate  (cytosol)
   Genes: 411463.4.peg.916

Subsystem: Vitamin B2 metabolism